Pathway: Nucleotide metabolism - Streptomyces hygroscopicus subsp. jinggangensis TL01
KEGG pathway sho01232
Organism: Streptomyces hygroscopicus subsp. jinggangensis TL01 (Prokaryotes > Bacteria > Actinomycetota > Streptomyces)
Projected from a reference pathway through KEGG orthologs, so not all of it need apply to this organism.
Class: Pathway map

## Deoxyribonucleotide biosynthesis, ADP/GDP/CDP/UDP => dATP/dGTP/dCTP/dUTP (module M00053, complete in this genome)
1. ADP => dADP. dADP + Thioredoxin disulfide + H2O <=> Thioredoxin + ADP (R02017, EC 1.17.4.1). Catalysed by ribonucleoside-diphosphate reductase alpha chain: SHJGH_3545, SHJGH_6102, SHJGH_6663; ribonucleoside-diphosphate reductase beta chain: SHJGH_3546, SHJGH_6101.
2. dADP <=> dATP. ATP + dADP <=> ADP + dATP (R01137, EC 2.7.4.6). Catalysed by nucleoside-diphosphate kinase: SHJGH_3869.
3. New starting compound: GDP => dGDP. dGDP + Thioredoxin disulfide + H2O <=> GDP + Thioredoxin (R02019, EC 1.17.4.1). Catalysed by ribonucleoside-diphosphate reductase alpha chain: SHJGH_3545, SHJGH_6102, SHJGH_6663; ribonucleoside-diphosphate reductase beta chain: SHJGH_3546, SHJGH_6101.
4. dGDP <=> dGTP. ATP + dGDP <=> ADP + dGTP (R01857, EC 2.7.4.6). Catalysed by nucleoside-diphosphate kinase: SHJGH_3869.
5. New starting compound: CDP => dCDP. dCDP + Thioredoxin disulfide + H2O <=> Thioredoxin + CDP (R02024, EC 1.17.4.1). Catalysed by ribonucleoside-diphosphate reductase alpha chain: SHJGH_3545, SHJGH_6102, SHJGH_6663; ribonucleoside-diphosphate reductase beta chain: SHJGH_3546, SHJGH_6101.
6. dCDP <=> dCTP. ATP + dCDP <=> ADP + dCTP (R02326, EC 2.7.4.6). Catalysed by nucleoside-diphosphate kinase: SHJGH_3869.
7. New starting compound: UDP <=> dUDP. dUDP + Thioredoxin disulfide + H2O <=> Thioredoxin + UDP (R02018, EC 1.17.4.1). Catalysed by ribonucleoside-diphosphate reductase alpha chain: SHJGH_3545, SHJGH_6102, SHJGH_6663; ribonucleoside-diphosphate reductase beta chain: SHJGH_3546, SHJGH_6101.
8. dUDP <=> dUTP. ATP + dUDP <=> ADP + dUTP (R02331, EC 2.7.4.6). Catalysed by nucleoside-diphosphate kinase: SHJGH_3869.

## Pyrimidine deoxyribonucleotide biosynthesis, UDP => dTTP (module M00938, complete in this genome)
1. UDP <=> dUDP. Reaction R02018 (SHJGH_3545, SHJGH_6102, SHJGH_6663, SHJGH_3546, SHJGH_6101), as in step 7 of module M00053.
2. dUDP <=> dUTP. Reaction R02331 (SHJGH_3869), as in step 8 of module M00053.
3. dUTP => dUMP. dUTP + H2O <=> dUMP + Diphosphate (R02100, EC 3.6.1.23). Catalysed by dUTP diphosphatase: SHJGH_6726.
4. dUMP => dTMP. 5,10-Methylenetetrahydrofolate + dUMP + NADPH + H+ <=> Tetrahydrofolate + dTMP + NADP+ (R06613, EC 2.1.1.148). Catalysed by thymidylate synthase (FAD): SHJGH_6590.
5. dTMP => dTDP. ATP + dTMP <=> ADP + dTDP (R02094, EC 2.7.4.9). Catalysed by dTMP kinase: SHJGH_5232.
6. dTDP <=> dTTP. ATP + dTDP <=> ADP + dTTP (R02093, EC 2.7.4.6). Catalysed by nucleoside-diphosphate kinase: SHJGH_3869.

## Guanine ribonucleotide biosynthesis, IMP => GDP,GTP (module M00050, complete in this genome)
1. IMP => Xanthosine 5'-phosphate. IMP + NAD+ + H2O <=> Xanthosine 5'-phosphate + NADH + H+ (R01130, EC 1.1.1.205). Catalysed by IMP dehydrogenase: SHJGH_5629, SHJGH_5630.
2. Xanthosine 5'-phosphate => GMP. ATP + Xanthosine 5'-phosphate + Ammonia <=> AMP + Diphosphate + GMP (R01230, EC 6.3.5.2). Catalysed by GMP synthase (glutamine-hydrolysing): SHJGH_5644. Alternatively: ATP + Xanthosine 5'-phosphate + L-Glutamine + H2O <=> AMP + Diphosphate + GMP + L-Glutamate (R01231, EC 6.3.5.2). Catalysed by GMP synthase (glutamine-hydrolysing): SHJGH_5644.
3. GMP <=> GDP. ATP + GMP <=> ADP + GDP (R00332, EC 2.7.4.8). Catalysed by guanylate kinase: SHJGH_2668, SHJGH_p1071.
4. GDP <=> GTP. ATP + GDP <=> ADP + GTP (R00330, EC 2.7.4.6). Catalysed by nucleoside-diphosphate kinase: SHJGH_3869.

## Pyrimidine ribonucleotide biosynthesis, UMP => UDP/UTP,CDP/CTP (module M00052, complete in this genome)
1. UMP <=> UDP. ATP + UMP <=> ADP + UDP (R00158, EC 2.7.4.22). Catalysed by uridylate kinase: SHJGH_6489.
2. UDP <=> UTP. ATP + UDP <=> ADP + UTP (R00156, EC 2.7.4.6). Catalysed by nucleoside-diphosphate kinase: SHJGH_3869.
3. UTP => CTP. ATP + UTP + Ammonia <=> ADP + Orthophosphate + CTP (R00571, EC 6.3.4.2). Catalysed by CTP synthase: SHJGH_2987. Alternatively: ATP + UTP + L-Glutamine + H2O <=> ADP + Orthophosphate + CTP + L-Glutamate (R00573, EC 6.3.4.2). Catalysed by CTP synthase: SHJGH_2987.
4. CTP <=> CDP. ATP + CDP <=> ADP + CTP (R00570, EC 2.7.4.6). Catalysed by nucleoside-diphosphate kinase: SHJGH_3869.

## Adenine ribonucleotide degradation, AMP => Urate (module M00958, complete in this genome)
1. AMP => IMP. Reaction R00181. No gene is listed for this step.
2. IMP => Inosine. IMP + H2O <=> Inosine + Orthophosphate (R01126, EC 3.1.3.5). Catalysed by 5'-nucleotidase: SHJGH_4694; 5'-nucleotidase: SHJGH_4100.
3. From the substrate of step 1: AMP => Adenosine. AMP + H2O <=> Adenosine + Orthophosphate (R00183, EC 3.1.3.5). Catalysed by 5'-nucleotidase: SHJGH_4694; 5'-nucleotidase: SHJGH_4100.
4. Adenosine => Inosine. Adenosine + H2O <=> Inosine + Ammonia (R01560, EC 3.5.4.4). Catalysed by adenosine deaminase: SHJGH_1757, SHJGH_1934, SHJGH_5534, SHJGH_5777; purine-nucleoside/S-methyl-5'-thioadenosine phosphorylase / adenosine deaminase: SHJGH_3326.
5. Inosine <=> Hypoxanthine. Inosine + Orthophosphate <=> Hypoxanthine + alpha-D-Ribose 1-phosphate (R01863, EC 2.4.2.1). Catalysed by purine-nucleoside phosphorylase: SHJGH_5793; purine-nucleoside/S-methyl-5'-thioadenosine phosphorylase / adenosine deaminase: SHJGH_3326.
6. Hypoxanthine => Xanthine. Hypoxanthine + NAD+ + H2O <=> Xanthine + NADH + H+ (R01768, EC 1.17.1.4). Catalysed by xanthine dehydrogenase YagR molybdenum-binding subunit: SHJGH_0508, SHJGH_7535; xanthine dehydrogenase YagS FAD-binding subunit: SHJGH_0509, SHJGH_7534; xanthine dehydrogenase YagT iron-sulfur-binding subunit: SHJGH_0510, SHJGH_7533.
7. Xanthine => Urate. Xanthine + NAD+ + H2O <=> Urate + NADH + H+ (R02103, EC 1.17.1.4). Catalysed by xanthine dehydrogenase YagR molybdenum-binding subunit: SHJGH_0508, SHJGH_7535; xanthine dehydrogenase YagS FAD-binding subunit: SHJGH_0509, SHJGH_7534; xanthine dehydrogenase YagT iron-sulfur-binding subunit: SHJGH_0510, SHJGH_7533.

## Adenine ribonucleotide biosynthesis, IMP => ADP,ATP (module M00049, complete in this genome)
1. IMP => N6-(1,2-Dicarboxyethyl)-AMP. GTP + IMP + L-Aspartate <=> GDP + Orthophosphate + N6-(1,2-Dicarboxyethyl)-AMP (R01135, EC 6.3.4.4). Catalysed by adenylosuccinate synthase: SHJGH_5161.
2. N6-(1,2-Dicarboxyethyl)-AMP => AMP. N6-(1,2-Dicarboxyethyl)-AMP <=> Fumarate + AMP (R01083, EC 4.3.2.2). Catalysed by adenylosuccinate lyase: SHJGH_2456.
3. AMP <=> ADP. ATP + AMP <=> 2 ADP (R00127, EC 2.7.4.3). Catalysed by adenylate kinase: SHJGH_2201, SHJGH_5580.
4. ADP <=> ATP. ATP + NDP <=> ADP + Nucleoside triphosphate (R00331, EC 2.7.4.6). Catalysed by nucleoside-diphosphate kinase: SHJGH_3869.

## Guanine ribonucleotide degradation, GMP => Urate (module M00959, partly present)
1. GMP => Guanosine. GMP + H2O <=> Guanosine + Orthophosphate (R01227, EC 3.1.3.5). Catalysed by 5'-nucleotidase: SHJGH_4694; 5'-nucleotidase: SHJGH_4100.
2. Guanosine <=> Guanine. Guanosine + Orthophosphate <=> Guanine + alpha-D-Ribose 1-phosphate (R02147, EC 2.4.2.1). Catalysed by purine-nucleoside phosphorylase: SHJGH_5793; purine-nucleoside/S-methyl-5'-thioadenosine phosphorylase / adenosine deaminase: SHJGH_3326.
3. Guanine => Xanthine. Reaction R01676. No gene is listed for this step.
4. Xanthine => Urate. Reaction R02103 (SHJGH_0508, SHJGH_7535, SHJGH_0509, SHJGH_7534, SHJGH_0510, SHJGH_7533), as in step 7 of module M00958.

## Further reactions
  Adenine <=> AMP. AMP + Diphosphate <=> Adenine + 5-Phospho-alpha-D-ribose 1-diphosphate (R00190, EC 2.4.2.7). Catalysed by adenine phosphoribosyltransferase: SHJGH_2702.
  Adenine => Hypoxanthine. Adenine + H2O <=> Hypoxanthine + Ammonia (R01244, EC 3.5.4.2). Catalysed by adenine deaminase: SHJGH_3800.
  Hypoxanthine => IMP. IMP + Diphosphate <=> Hypoxanthine + 5-Phospho-alpha-D-ribose 1-diphosphate (R01132, EC 2.4.2.8). Catalysed by hypoxanthine phosphoribosyltransferase: SHJGH_5295.
  GMP => IMP. IMP + Ammonia + NADP+ <=> GMP + NADPH + H+ (R01134, EC 1.7.1.7). Catalysed by GMP reductase: SHJGH_2656.
  dGTP => Deoxyguanosine. dGTP + H2O <=> Deoxyguanosine + Triphosphate (R01856, EC 3.1.5.1). Catalysed by dGTPase: SHJGH_3711.
  dGMP => Deoxyguanosine. dGMP + H2O <=> Deoxyguanosine + Orthophosphate (R01968, EC 3.1.3.5). Catalysed by 5'-nucleotidase: SHJGH_4694; 5'-nucleotidase: SHJGH_4100.
  Deoxyguanosine <=> Guanine. Deoxyguanosine + Orthophosphate <=> Guanine + 2-Deoxy-D-ribose 1-phosphate (R01969, EC 2.4.2.1). Catalysed by purine-nucleoside phosphorylase: SHJGH_5793.
  Guanine => GMP. GMP + Diphosphate <=> Guanine + 5-Phospho-alpha-D-ribose 1-diphosphate (R01229, EC 2.4.2.8). Catalysed by hypoxanthine phosphoribosyltransferase: SHJGH_5295.
  dGMP <=> dGDP. ATP + dGMP <=> ADP + dGDP (R02090, EC 2.7.4.8). Catalysed by guanylate kinase: SHJGH_2668, SHJGH_p1071.
  Cytosine => Uracil. Cytosine + H2O <=> Uracil + Ammonia (R00974, EC 3.5.4.1). Catalysed by cytosine/creatinine deaminase: SHJGH_5523.
  Uracil => UMP. UMP + Diphosphate <=> Uracil + 5-Phospho-alpha-D-ribose 1-diphosphate (R00966, EC 2.4.2.9). Catalysed by uracil phosphoribosyltransferase: SHJGH_4808; pyrimidine operon attenuation protein / uracil phosphoribosyltransferase: SHJGH_2677.
  UMP => Uridine. UMP + H2O <=> Uridine + Orthophosphate (R00963, EC 3.1.3.5). Catalysed by 5'-nucleotidase: SHJGH_4694; 5'-nucleotidase: SHJGH_4100.
  Uridine => UMP. ATP + Uridine <=> ADP + UMP (R00964, EC 2.7.1.48). Catalysed by uridine kinase: SHJGH_5785.
  Uridine => UMP. GTP + Uridine <=> GDP + UMP (R00968, EC 2.7.1.48). Catalysed by uridine kinase: SHJGH_5785.
  CMP => Cytidine. CMP + H2O <=> Cytidine + Orthophosphate (R00511, EC 3.1.3.5). Catalysed by 5'-nucleotidase: SHJGH_4694; 5'-nucleotidase: SHJGH_4100.
  Cytidine => CMP. ATP + Cytidine <=> ADP + CMP (R00513, EC 2.7.1.48). Catalysed by uridine kinase: SHJGH_5785.
  CMP <=> CDP. ATP + CMP <=> ADP + CDP (R00512, EC 2.7.4.25). Catalysed by CMP/dCMP kinase: SHJGH_2973.
  Cytidine => CMP. GTP + Cytidine <=> GDP + CMP (R00517, EC 2.7.1.48). Catalysed by uridine kinase: SHJGH_5785.
  Cytidine => Uridine. Cytidine + H2O <=> Uridine + Ammonia (R01878, EC 3.5.4.5). Catalysed by cytidine deaminase: SHJGH_5770.
  dUMP => dUDP. ATP + dUMP <=> ADP + dUDP (R02098, EC 2.7.4.9). Catalysed by dTMP kinase: SHJGH_5232.
  dUMP => Deoxyuridine. dUMP + H2O <=> Deoxyuridine + Orthophosphate (R02102, EC 3.1.3.5). Catalysed by 5'-nucleotidase: SHJGH_4694; 5'-nucleotidase: SHJGH_4100.
  Deoxyuridine => dUMP. ATP + Deoxyuridine <=> ADP + dUMP (R02099, EC 2.7.1.21). Catalysed by thymidine kinase: SHJGH_6711.
  dCMP => Deoxycytidine. dCMP + H2O <=> Deoxycytidine + Orthophosphate (R01664, EC 3.1.3.5). Catalysed by 5'-nucleotidase: SHJGH_4694; 5'-nucleotidase: SHJGH_4100.
  dCMP <=> dCDP. ATP + dCMP <=> ADP + dCDP (R01665, EC 2.7.4.25). Catalysed by CMP/dCMP kinase: SHJGH_2973.
  Deoxycytidine => Deoxyuridine. Deoxycytidine + H2O <=> Deoxyuridine + Ammonia (R02485, EC 3.5.4.5). Catalysed by cytidine deaminase: SHJGH_5770.
  dCTP => dUTP. dCTP + H2O <=> dUTP + Ammonia (R02325, EC 3.5.4.13). Catalysed by dCTP deaminase: SHJGH_5122.
  dTMP => Thymidine. dTMP + H2O <=> Thymidine + Orthophosphate (R01569, EC 3.1.3.5). Catalysed by 5'-nucleotidase: SHJGH_4694; 5'-nucleotidase: SHJGH_4100.
  Thymidine => dTMP. ATP + Thymidine <=> ADP + dTMP (R01567, EC 2.7.1.21). Catalysed by thymidine kinase: SHJGH_6711.
  Thymidine <=> Thymine. Thymidine + Orthophosphate <=> Thymine + 2-Deoxy-D-ribose 1-phosphate (R01570, EC 2.4.2.4). Catalysed by thymidine phosphorylase: SHJGH_5771.
  dTTP => dTMP. dTTP + H2O <=> dTMP + Diphosphate (R11323, EC 3.6.1.-). Catalysed by nucleoside triphosphate pyrophosphatase: SHJGH_5799.
  Adenosine <=> AMP. ATP + Adenosine <=> ADP + AMP (R00185, EC 2.7.1.20). Catalysed by adenosine kinase: SHJGH_3403.
  Adenosine <=> Adenine. Adenosine + Orthophosphate <=> Adenine + alpha-D-Ribose 1-phosphate (R01561, EC 2.4.2.1). Catalysed by purine-nucleoside phosphorylase: SHJGH_5793; purine-nucleoside/S-methyl-5'-thioadenosine phosphorylase / adenosine deaminase: SHJGH_3326.
  Xanthine => Xanthosine 5'-phosphate. Xanthosine 5'-phosphate + Diphosphate <=> Xanthine + 5-Phospho-alpha-D-ribose 1-diphosphate (R02142, EC 2.4.2.8). Catalysed by hypoxanthine phosphoribosyltransferase: SHJGH_5295.
  Xanthosine 5'-phosphate => Xanthosine. Xanthosine 5'-phosphate + H2O <=> Xanthosine + Orthophosphate (R02719, EC 3.1.3.5). Catalysed by 5'-nucleotidase: SHJGH_4694; 5'-nucleotidase: SHJGH_4100.
  Xanthosine <=> Xanthine. Xanthosine + Orthophosphate <=> Xanthine + alpha-D-Ribose 1-phosphate (R02297, EC 2.4.2.1). Catalysed by purine-nucleoside phosphorylase: SHJGH_5793.
  UTP => UMP. UTP + H2O <=> UMP + Diphosphate (R00662, EC 3.6.1.-). Catalysed by nucleoside triphosphate pyrophosphatase: SHJGH_5799.
  CTP => CMP. CTP + H2O <=> CMP + Diphosphate (R00515, EC 3.6.1.-). Catalysed by nucleoside triphosphate pyrophosphatase: SHJGH_5799.
  XTP => Xanthosine 5'-phosphate. XTP + H2O <=> Xanthosine 5'-phosphate + Diphosphate (R02720, EC 3.6.1.66). Catalysed by XTP/dITP diphosphohydrolase: SHJGH_4130.
  dIDP <=> dITP. ATP + dIDP <=> ADP + dITP (R03530, EC 2.7.4.6). Catalysed by nucleoside-diphosphate kinase: SHJGH_3869.
  dITP => 2'-Deoxyinosine 5'-phosphate. dITP + H2O <=> 2'-Deoxyinosine 5'-phosphate + Diphosphate (R03531, EC 3.6.1.66). Catalysed by XTP/dITP diphosphohydrolase: SHJGH_4130.
  2'-Deoxyinosine 5'-phosphate => Deoxyinosine. 2'-Deoxyinosine 5'-phosphate + H2O <=> Deoxyinosine + Orthophosphate (R12958, EC 3.1.3.5). Catalysed by 5'-nucleotidase: SHJGH_4694; 5'-nucleotidase: SHJGH_4100.
  Deoxyinosine <=> Hypoxanthine. Deoxyinosine + Orthophosphate <=> Hypoxanthine + 2-Deoxy-D-ribose 1-phosphate (R02748, EC 2.4.2.1). Catalysed by purine-nucleoside phosphorylase: SHJGH_5793.
  IDP <=> ITP. ATP + IDP <=> ADP + ITP (R00722, EC 2.7.4.6). Catalysed by nucleoside-diphosphate kinase: SHJGH_3869.
  dAMP <=> dADP. ATP + dAMP <=> ADP + dADP (R01547, EC 2.7.4.3). Catalysed by adenylate kinase: SHJGH_2201, SHJGH_5580.
  dAMP => Deoxyadenosine. dAMP + H2O <=> Deoxyadenosine + Orthophosphate (R02088, EC 3.1.3.5). Catalysed by 5'-nucleotidase: SHJGH_4694; 5'-nucleotidase: SHJGH_4100.
  Deoxyadenosine => Deoxyinosine. Deoxyadenosine + H2O <=> Deoxyinosine + Ammonia (R02556, EC 3.5.4.4). Catalysed by adenosine deaminase: SHJGH_1757, SHJGH_1934, SHJGH_5534, SHJGH_5777.
  Deoxyadenosine <=> Adenine. Deoxyadenosine + Orthophosphate <=> Adenine + 2-Deoxy-D-ribose 1-phosphate (R02557, EC 2.4.2.1). Catalysed by purine-nucleoside phosphorylase: SHJGH_5793.

## Modules complete in this genome
  Adenine ribonucleotide biosynthesis, IMP => ADP,ATP (M00049)
  Guanine ribonucleotide biosynthesis, IMP => GDP,GTP (M00050)
  Pyrimidine ribonucleotide biosynthesis, UMP => UDP/UTP,CDP/CTP (M00052)
  Deoxyribonucleotide biosynthesis, ADP/GDP/CDP/UDP => dATP/dGTP/dCTP/dUTP (M00053)
  Pyrimidine deoxyribonucleotide biosynthesis, UDP => dTTP (M00938)
  Adenine ribonucleotide degradation, AMP => Urate (M00958)
